Path2Models BMID000000140413: Glyoxylate and dicarboxylate metabolism
Organism: Pirellula staleyi (strain ATCC 27377 / DSM 6068 / ICPB 4128)
22 reactions and 21 genes.
The model assigns no subsystems; reactions are grouped by the KEGG pathway of their KEGG reaction, so a group may be only a fragment of its pathway. Arrows are two-way because the pipeline did not curate directions.

- H2O + cis-aconitate(3-) ⇌ isocitrate(3-) in the intracellular. isocitrate hydro-lyase (cis-aconitate-forming) (EC 4.2.1.3), encoded by Psta_2259.
- H2O + cis-aconitate(3-) ⇌ citrate in the intracellular. citrate hydro-lyase (cis-aconitate-forming) (EC 4.2.1.3, 4.2.1.4), encoded by Psta_2259.
- H2O + acetyl-CoA(4-) + oxaloacetate ⇌ H(+) + CoA + citrate in the intracellular. acetyl-CoA:oxaloacetate C-acetyltransferase (thioester-hydrolysing) (EC 2.3.3.1, 2.3.3.3, 4.1.3.7), encoded by Psta_1931 or Psta_3158.
- CoA + acetoacetyl-CoA(4-) ⇌ 2 acetyl-CoA(4-) in the intracellular. Acetyl-CoA:acetyl-CoA C-acetyltransferase (EC 2.3.1.16, 2.3.1.9), encoded by Psta_2448.
- H(+) + L-glutamine zwitterion + ADP + phosphate ⇌ NH4(+) + ATP + L-glutamate in the intracellular. L-Glutamate:ammonia ligase (ADP-forming) (EC 6.3.1.2), encoded by Psta_1753 or Psta_1754.
- 2-oxoglutarate + glycine ⇌ glyoxylate + L-glutamate in the intracellular. Glycine:2-oxoglutarate aminotransferase (EC 2.6.1.4, 2.6.1.44), encoded by Psta_2949.
- L-serine + glyoxylate ⇌ glycine + 3-hydroxypyruvate in the intracellular. L-Serine:glyoxylate aminotransferase (EC 2.6.1.45), encoded by Psta_2949 or Psta_0093.
- (6R)-5,10-methylenetetrahydrofolate + H2O + glycine ⇌ L-serine + (6S)-5,6,7,8-tetrahydrofolate in the intracellular. 5,10-Methylenetetrahydrofolate:glycine hydroxymethyltransferase (EC 2.1.2.1), encoded by Psta_0093 or Psta_4673.
- H2O + 10-formyltetrahydrofolate(2-) ⇌ H(+) + formate + (6S)-5,6,7,8-tetrahydrofolate in the intracellular. 10-Formyltetrahydrofolate amidohydrolase (EC 3.5.1.10), encoded by Psta_2026.
- glycine + (6S)-5,6,7,8-tetrahydrofolate + NAD(+) ⇌ NADH(2-) + CO(2) + NH4(+) + (6R)-5,10-methylenetetrahydrofolate in the intracellular. glycine synthase (EC 1.4.4.2, 1.8.1.4, 2.1.2.10), encoded by Psta_4504 or Psta_4672 or Psta_4673.
- H(+) + NADH(2-) + oxaloacetate ⇌ NAD(+) + (S)-malate in the intracellular. (S)-malate:NAD+ oxidoreductase (EC 1.1.1.299, 1.1.1.37, 1.1.1.38), encoded by Psta_4330.
- H(+) + NADH(2-) + 3-hydroxypyruvate ⇌ D-glycerate + NAD(+) in the intracellular. D-Glycerate:NAD+ 2-oxidoreductase (EC 1.1.1.26, 1.1.1.29, 1.1.1.79, 1.1.1.81), encoded by Psta_0794.
- H(+) + 3-hydroxypyruvate + NADPH ⇌ D-glycerate + NADP(+) in the intracellular. D-Glycerate:NADP+ 2-oxidoreductase (EC 1.1.1.79, 1.1.1.81, 1.1.1.92), encoded by Psta_0794.
- H(+) + NADPH + glyoxylate ⇌ glycolate + NADP(+) in the intracellular. glycolate:NADP+ oxidoreductase (EC 1.1.1.26, 1.1.1.79), encoded by Psta_2647 or Psta_2648 or Psta_2649.
- hydrogen peroxide + glyoxylate ⇌ glycolate + dioxygen in the intracellular. Glycolate:oxygen 2-oxidoreductase (EC 1.1.3.-, 1.1.3.15), encoded by Psta_2647 or Psta_2648 or Psta_2649.
- H2O + 2-phosphonatoglycolate(3-) ⇌ glycolate + phosphate in the intracellular. 2-Phosphoglycolate phosphohydrolase (EC 3.1.3.18), encoded by Psta_1056.
- H(+) + NADH(2-) + glyoxylate ⇌ glycolate + NAD(+) in the intracellular. Glycolate:NAD+ oxidoreductase (EC 1.1.1.26, 1.1.1.29, 1.1.1.79), encoded by Psta_2647 or Psta_2648 or Psta_2649.
- AH2 + glyoxylate ⇌ glycolate + an oxidized electron acceptor in the intracellular. glycolate:acceptor 2-oxidoreductase (EC 1.1.99.14), encoded by Psta_2647 or Psta_2648 or Psta_2649.
- H(+) + NADH(2-) + 2-hydroxy-3-oxosuccinate(2-) ⇌ (2R,3S)-tartrate + NAD(+) in the intracellular. meso-tartrate:NAD+ oxidoreductase (EC 1.1.1.93, 1.3.1.7), encoded by Psta_3744.
- H(+) + NADH(2-) + 2-hydroxy-3-oxosuccinate(2-) ⇌ NAD(+) + L-tartrate in the intracellular. R06180 (EC 1.1.1.93), encoded by Psta_3744.
- 3-hydroxypyruvate ⇌ 2-hydroxy-3-oxopropanoate in the intracellular. hydroxypyruvate aldose-ketose-isomerase (EC 5.3.1.22), encoded by Psta_3527.
- pyruvate + glyoxylate ⇌ 4-hydroxy-2-oxoglutarate(2-) in the intracellular. 4-hydroxy-2-oxoglutarate glyoxylate-lyase (pyruvate-forming) (EC 4.1.1.3, 4.1.2.14, 4.1.3.16), encoded by Psta_4168.

Genes: Psta_2259, Psta_1931, Psta_3158, Psta_4330, Psta_2448, Psta_1753, Psta_1754, Psta_2949, Psta_0093, Psta_4673, Psta_0794, Psta_3527, Psta_4168, Psta_2026, Psta_2647, Psta_2648, Psta_2649, Psta_3744, Psta_1056, Psta_4504, Psta_4672